GCA_900475675.1 (dienerlab/2026_strain_course): methylerythritol phosphate pathway II
Organism: an organism or community that the file does not name
5 reactions and 4 genes.

- Isopentenyldiphosphate ⇌ DMAPP in the cytosol. Isopentenyl-diphosphate delta3-delta2-isomerase (EC 5.3.3.2), encoded by LS483403_1_966.
- ATP + 4--cytidine5-diphospho-2-C-methyl-D-erythritol → H+ + ADP + 2-phospho-4--cytidine5-diphospho-2-C-methyl-D-erythritol in the cytosol. ATP:4-(Cytidine 5'-diphospho)-2-C-methyl-D-erythritol 2-phosphotransferase (EC 2.7.1.148), encoded by LS483403_1_76.
- H+ + Pyruvate + Glyceraldehyde3-phosphate → CO2 + 1-deoxy-D-xylulose5-phosphate in the cytosol. 1-Deoxy-D-xylulose-5-phosphate pyruvate-lyase (carboxylating) (EC 2.2.1.7), encoded by LS483403_1_1002.
- Acetyl-CoA + dTDP-4-amino-4,6-dideoxy-D-galactose → H+ + CoA + dTDP-4-acetamido-4,6-dideoxy-D-galactose in the cytosol. dTDP-4-amino-4,6-dideoxy-D-glucose acetyltransferase (EC 2.3.1.39), encoded by LS483403_1_285.
- Isopentenyl phosphate ⇌ DMAP in the cytosol. Isopentenyl phosphate isomerase (EC 5.3.3.2), encoded by LS483403_1_966.

Genes: LS483403_1_966, LS483403_1_76, LS483403_1_1002, LS483403_1_285